ecModel_batch (SysBioChalmers/EnzymeConstrained_humanModels): Nitrogen metabolism
Organism: Homo sapiens
10 reactions and 4 genes.

- CO2 + H2O => pmet_HMR_5407 in the extracellular. (arm), encoded by CA2 or NAE1 or CA5B or CA13.
- pmet_HMR_5407 + 6.6138e-11 prot_P00918 => carbonate in the extracellular. (No1), encoded by CA2.
- carbonate => pmet_HMR_5407_REV in the extracellular. (reversible) (arm), encoded by CA2 or NAE1 or CA5B or CA13.
- 6.6138e-11 prot_P00918 + pmet_HMR_5407_REV => CO2 + H2O in the extracellular. (reversible) (No1), encoded by CA2.
- 6.6138e-11 prot_Q13564 + pmet_HMR_5407_REV => CO2 + H2O in the extracellular. (reversible) (No2), encoded by NAE1.
- 6.6138e-11 prot_Q9Y2D0 + pmet_HMR_5407_REV => CO2 + H2O in the extracellular. (reversible) (No3), encoded by CA5B.
- 6.6138e-11 prot_Q8N1Q1 + pmet_HMR_5407_REV => CO2 + H2O in the extracellular. (reversible) (No4), encoded by CA13.
- pmet_HMR_5407 + 6.6138e-11 prot_Q13564 => carbonate in the extracellular. (No2), encoded by NAE1.
- 6.6138e-11 prot_Q9Y2D0 + pmet_HMR_5407 => carbonate in the extracellular. (No3), encoded by CA5B.
- pmet_HMR_5407 + 6.6138e-11 prot_Q8N1Q1 => carbonate in the extracellular. (No4), encoded by CA13.

Genes: CA2, NAE1, CA5B, CA13